MetaCyc:pyrimidine deoxyribonucleotides de novo biosynthesis II in an organism or community that the file does not name
Subsystem of Model Exported from COBRA Toolbox (emilpaulitz/PCM), a genome-scale metabolic model of an organism or community that the file does not name. It holds 4 reactions and 3 genes.

- Adenosine 5-triphosphate + H+, proton + dTDP <-> Adenosine 5-diphosphate + dTTP in the chloroplast. ATP:dTDP phosphotransferase (EC 2.7.4.6), encoded by LOC112289340 or LOC112290442 or lcl_NC_037268.1_prot_XP_024398553.1_1052.
- H2O, water + H+, proton + dUTP -> Diphosphate, Pyrophosphate + dUMP in the chloroplast. dUTP nucleotidohydrolase (EC 3.6.1.23), encoded by unknown gene. Evidence and GPR from Uniprot or BRENDA
- Formate + Uridine triphosphate + H+, proton -> H2O, water + CO2, carbon dioxide + dUTP in the chloroplast. UTP:formate 2'-oxidoreductase (EC 1.1.98.6), no gene assigned. Evidence and GPR from Uniprot or BRENDA
- H2O, water + dCTP -> Ammonia + 3 H+, proton + dUTP in the chloroplast. dCTP aminohydrolase (EC 3.5.4.13), no gene assigned. Evidence and GPR from Uniprot or BRENDA